AGORA2 Salmonella enterica subsp enterica serovar Enteritidis str 2010 1237: Fatty acid synthesis
Organism: Salmonella enterica subsp enterica serovar Enteritidis str 2010 1237
127 reactions and 8 genes.

1. 10-methyl-trans-undec-2-enoyl-ACPNAD+ oxidoreductase (A-specific), EC 1.3.1.9
   10-methyl-trans-undec-2-enoyl-ACP + H+ + NADH → 10-methyl-undecanoyl-ACP + NAD+  (cytosol)
   Genes: YOU_RS0102665

2. 10-methyl-undecanoyl-ACPmalonyl-[acyl-carrier-protein] C-acyltransferase (decarboxylating), EC 2.3.1.41
   10-methyl-undecanoyl-ACP + H+ + Malonyl-[acyl-carrier protein] → 12-methyl-3-oxo-tridecanoyl-ACP + acyl carrier protein + CO2  (cytosol)
   Genes: YOU_RS0118490 and YOU_RS0118510

3. 12-methyl-3-oxo-tridecanoyl-ACPNADP+ oxidoreductase, EC 1.1.1.100
   12-methyl-3-oxo-tridecanoyl-ACP + H+ + NADPH ⇌ 12-methyl-3-hydroxy-tridecanoyl-ACP + NADP+  (cytosol)
   Genes: YOU_RS0118500

4. Fatty-acyl-ACP synthase (n-C14:0ACP), reversed
   acyl carrier protein + CO2 + H2O + Myristoyl-ACP (n-C14:0ACP) + 2 NADP+ → Dodecanoyl-ACP (n-C12:0ACP) + 3 H+ + Malonyl-[acyl-carrier protein] + 2 NADPH  (cytosol)

5. 3-oxoacyl-[acyl-carrier-protein] synthase (n-C14:0), EC 2.3.1.41
   Dodecanoyl-ACP (n-C12:0ACP) + H+ + Malonyl-[acyl-carrier protein] → 3-Oxotetradecanoyl-[acyl-carrier protein] + acyl carrier protein + CO2  (cytosol)
   Genes: (YOU_RS0118490 and YOU_RS0118510) or YOU_RS0121390

6. 3-oxoacyl-[acyl-carrier-protein] reductase (n-C14:0), EC 1.1.1.100
   3-Oxotetradecanoyl-[acyl-carrier protein] + H+ + NADPH ⇌ (R)-3-Hydroxytetradecanoyl-[acyl-carrier protein] + NADP+  (cytosol)
   Genes: YOU_RS0118500

7. 3-hydroxyacyl-[acyl-carrier-protein] dehydratase (n-C14:0), EC 4.2.1.59
   (R)-3-Hydroxytetradecanoyl-[acyl-carrier protein] → H2O + trans-Tetradec-2-enoyl-[acyl-carrier protein]  (cytosol)

8. enoyl-[acyl-carrier-protein] reductase (NADH) (n-C14:0), EC 1.3.1.9
   H+ + NADH + trans-Tetradec-2-enoyl-[acyl-carrier protein] → Myristoyl-ACP (n-C14:0ACP) + NAD+  (cytosol)
   Genes: YOU_RS0102665

9. 3-oxoacyl-[acyl-carrier-protein] synthase (n-C16:0), EC 2.3.1.41
   H+ + Malonyl-[acyl-carrier protein] + Myristoyl-ACP (n-C14:0ACP) → 3-Oxohexadecanoyl-[acyl-carrier protein] + acyl carrier protein + CO2  (cytosol)
   Genes: (YOU_RS0118510 and YOU_RS0118490) or YOU_RS0121390

10. 3-oxoacyl-[acyl-carrier-protein] reductase (n-C16:0), EC 1.1.1.100
   3-Oxohexadecanoyl-[acyl-carrier protein] + H+ + NADPH ⇌ R-3-hydroxypalmitoyl-[acyl-carrier protein] + NADP+  (cytosol)
   Genes: YOU_RS0118500

11. 3-hydroxyacyl-[acyl-carrier-protein] dehydratase (n-C16:0), EC 4.2.1.59
   R-3-hydroxypalmitoyl-[acyl-carrier protein] → H2O + trans-Hexadec-2-enoyl-[acyl-carrier protein]  (cytosol)

12. enoyl-[acyl-carrier-protein] reductase (NADH) (n-C16:0), EC 1.3.1.9
   H+ + NADH + trans-Hexadec-2-enoyl-[acyl-carrier protein] → NAD+ + Palmitoyl-ACP (n-C16:0ACP)  (cytosol)
   Genes: YOU_RS0102665

13. 3-oxoacyl-[acyl-carrier-protein] synthase (n-C18:0), EC 2.3.1.41
   H+ + Malonyl-[acyl-carrier protein] + Palmitoyl-ACP (n-C16:0ACP) → 3-Oxooctadecanoyl-[acyl-carrier protein] + acyl carrier protein + CO2  (cytosol)
   Genes: YOU_RS0118490 and YOU_RS0118510

14. 3-oxoacyl-[acyl-carrier-protein] reductase (n-C18:0), EC 1.1.1.100
   3-Oxooctadecanoyl-[acyl-carrier protein] + H+ + NADPH ⇌ (R)-3-Hydroxyoctadecanoyl-[acyl-carrier protein] + NADP+  (cytosol)
   Genes: YOU_RS0118500

15. 3-hydroxyacyl-[acyl-carrier-protein] dehydratase (n-C18:0), EC 4.2.1.59
   (R)-3-Hydroxyoctadecanoyl-[acyl-carrier protein] → H2O + trans-octadec-2-enoyl-[acyl-carrier protein]  (cytosol)

16. enoyl-[acyl-carrier-protein] reductase (NADH) (n-C18:0), EC 1.3.1.9
   H+ + NADH + trans-octadec-2-enoyl-[acyl-carrier protein] → NAD+ + Octadecanoyl-ACP (n-C18:0ACP)  (cytosol)
   Genes: YOU_RS0102665

17. 3-oxoacyl-[acyl-carrier-protein] synthase (n-C10:0), EC 2.3.1.41
   H+ + Malonyl-[acyl-carrier protein] + Octanoyl-ACP (n-C8:0ACP) → 3-Oxodecanoyl-[acyl-carrier protein] + acyl carrier protein + CO2  (cytosol)
   Genes: (YOU_RS0118490 and YOU_RS0118510) or YOU_RS0121390

18. 3-oxoacyl-[acyl-carrier-protein] reductase (n-C10:0), EC 1.1.1.100
   3-Oxodecanoyl-[acyl-carrier protein] + H+ + NADPH ⇌ (R)-3-Hydroxydecanoyl-[acyl-carrier protein] + NADP+  (cytosol)
   Genes: YOU_RS0118500

19. 3-hydroxyacyl-[acyl-carrier-protein] dehydratase (n-C10:0), EC 4.2.1.59
   (R)-3-Hydroxydecanoyl-[acyl-carrier protein] → H2O + trans-Dec-2-enoyl-[acyl-carrier protein]  (cytosol)

20. enoyl-[acyl-carrier-protein] reductase (NADH) (n-C10:0), EC 1.3.1.9
   H+ + NADH + trans-Dec-2-enoyl-[acyl-carrier protein] → Decanoyl-ACP (n-C10:0ACP) + NAD+  (cytosol)
   Genes: YOU_RS0102665

21. 3-oxoacyl-[acyl-carrier-protein] synthase (n-C12:0), EC 2.3.1.41
   Decanoyl-ACP (n-C10:0ACP) + H+ + Malonyl-[acyl-carrier protein] → 3-Oxododecanoyl-[acyl-carrier protein] + acyl carrier protein + CO2  (cytosol)
   Genes: (YOU_RS0118490 and YOU_RS0118510) or YOU_RS0121390

22. 3-oxoacyl-[acyl-carrier-protein] reductase (n-C12:0), EC 1.1.1.100
   3-Oxododecanoyl-[acyl-carrier protein] + H+ + NADPH ⇌ (R)-3-Hydroxydodecanoyl-[acyl-carrier protein] + NADP+  (cytosol)
   Genes: YOU_RS0118500

23. 3-hydroxyacyl-[acyl-carrier-protein] dehydratase (n-C12:0), EC 4.2.1.59
   (R)-3-Hydroxydodecanoyl-[acyl-carrier protein] → H2O + trans-Dodec-2-enoyl-[acyl-carrier protein]  (cytosol)

24. enoyl-[acyl-carrier-protein] reductase (NADH) (n-C12:0), EC 1.3.1.9
   H+ + NADH + trans-Dodec-2-enoyl-[acyl-carrier protein] → Dodecanoyl-ACP (n-C12:0ACP) + NAD+  (cytosol)
   Genes: YOU_RS0102665

25. 10-methyl-dodecanoyl-ACPmalonyl-[acyl-carrier-protein] C-acyltransferase (decarboxylating), EC 2.3.1.41
   10-methyl-dodecanoyl-ACP + H+ + Malonyl-[acyl-carrier protein] → 12-methyl-3-oxo-tetra-decanoyl-ACP + acyl carrier protein + CO2  (cytosol)
   Genes: YOU_RS0118510 and YOU_RS0118490

26. 12-methyl-3-oxo-tetra-decanoyl-ACPNADP+ oxidoreductase, EC 1.1.1.100
   12-methyl-3-oxo-tetra-decanoyl-ACP + H+ + NADPH ⇌ 12-methyl-3-hydroxy-tetra-decanoyl-ACP + NADP+  (cytosol)
   Genes: YOU_RS0118500

27. 12-methyl-3-hydroxy-tetra-decanoyl-ACP hydro-lyase, EC 4.2.1.59
   12-methyl-3-hydroxy-tetra-decanoyl-ACP → 12-methyl-trans-tetra-dec-2-enoyl-ACP + H2O  (cytosol)

28. 12-methyl-trans-tetra-dec-2-enoyl-ACPNAD+ oxidoreductase (A-specific), EC 1.3.1.9
   12-methyl-trans-tetra-dec-2-enoyl-ACP + H+ + NADH → 12-methyl-tetra-decanoyl-ACP + NAD+  (cytosol)
   Genes: YOU_RS0102665

29. 12-methyl-tetra-decanoyl-ACPmalonyl-[acyl-carrier-protein] C-acyltransferase (decarboxylating), EC 2.3.1.41
   12-methyl-tetra-decanoyl-ACP + H+ + Malonyl-[acyl-carrier protein] → 14-methyl-3-oxo-hexa-decanoyl-ACP + acyl carrier protein + CO2  (cytosol)
   Genes: YOU_RS0118510 and YOU_RS0118490

30. 14-methyl-3-oxo-hexa-decanoyl-ACPNADP+ oxidoreductase, EC 1.1.1.100
   14-methyl-3-oxo-hexa-decanoyl-ACP + H+ + NADPH ⇌ 14-methyl-3-hydroxy-hexa-decanoyl-ACP + NADP+  (cytosol)
   Genes: YOU_RS0118500

31. 14-methyl-3-hydroxy-hexa-decanoyl-ACP hydro-lyase, EC 4.2.1.59
   14-methyl-3-hydroxy-hexa-decanoyl-ACP → 14-methyl-trans-hexa-dec-2-enoyl-ACP + H2O  (cytosol)

32. 14-methyl-trans-hexa-dec-2-enoyl-ACPNAD+ oxidoreductase (A-specific), EC 1.3.1.9
   14-methyl-trans-hexa-dec-2-enoyl-ACP + H+ + NADH → 14-methyl-hexa-decanoyl-ACP + NAD+  (cytosol)
   Genes: YOU_RS0102665

33. 11-methyl-dodecanoyl-ACPmalonyl-[acyl-carrier-protein] C-acyltransferase (decarboxylating), EC 2.3.1.41
   11-methyl-dodecanoyl-ACP + H+ + Malonyl-[acyl-carrier protein] → 13-methyl-3-oxo-tetra-decanoyl-ACP + acyl carrier protein + CO2  (cytosol)
   Genes: YOU_RS0118490 and YOU_RS0118510

34. 13-methyl-3-oxo-tetra-decanoyl-ACPNADP+ oxidoreductase, EC 1.1.1.100
   13-methyl-3-oxo-tetra-decanoyl-ACP + H+ + NADPH ⇌ 13-methyl-3-hydroxy-tetra-decanoyl-ACP + NADP+  (cytosol)
   Genes: YOU_RS0118500

35. 13-methyl-3-hydroxy-tetra-decanoyl-ACP hydro-lyase, EC 4.2.1.59
   13-methyl-3-hydroxy-tetra-decanoyl-ACP → 13-methyl-trans-tetra-dec-2-enoyl-ACP + H2O  (cytosol)

36. 13-methyl-trans-tetra-dec-2-enoyl-ACPNAD+ oxidoreductase (A-specific), EC 1.3.1.9
   13-methyl-trans-tetra-dec-2-enoyl-ACP + H+ + NADH → 13-methyl-tetra-decanoyl-ACP + NAD+  (cytosol)
   Genes: YOU_RS0102665

37. 13-methyl-tetra-decanoyl-ACPmalonyl-[acyl-carrier-protein] C-acyltransferase (decarboxylating), EC 2.3.1.41
   13-methyl-tetra-decanoyl-ACP + H+ + Malonyl-[acyl-carrier protein] → 15-methyl-3-oxo-hexa-decanoyl-ACP + acyl carrier protein + CO2  (cytosol)
   Genes: YOU_RS0118510 and YOU_RS0118490

38. 15-methyl-3-oxo-hexa-decanoyl-ACPNADP+ oxidoreductase, EC 1.1.1.100
   15-methyl-3-oxo-hexa-decanoyl-ACP + H+ + NADPH ⇌ 15-methyl-3-hydroxy-hexa-decanoyl-ACP + NADP+  (cytosol)
   Genes: YOU_RS0118500

39. 15-methyl-3-hydroxy-hexa-decanoyl-ACP hydro-lyase, EC 4.2.1.59
   15-methyl-3-hydroxy-hexa-decanoyl-ACP → 15-methyl-trans-hexa-dec-2-enoyl-ACP + H2O  (cytosol)

40. 15-methyl-trans-hexa-dec-2-enoyl-ACPNAD+ oxidoreductase (A-specific), EC 1.3.1.9
   15-methyl-trans-hexa-dec-2-enoyl-ACP + H+ + NADH → 15-methyl-hexa-decanoyl-ACP + NAD+  (cytosol)
   Genes: YOU_RS0102665

41. 12-methyl-tridecanoyl-ACPmalonyl-[acyl-carrier-protein] C-acyltransferase (decarboxylating), EC 2.3.1.41
   12-methyl-tridecanoyl-ACP + H+ + Malonyl-[acyl-carrier protein] → 14-methyl-3-oxo-pentadecanoyl-ACP + acyl carrier protein + CO2  (cytosol)
   Genes: YOU_RS0118510 and YOU_RS0118490

42. 14-methyl-3-oxo-pentadecanoyl-ACPNADP+ oxidoreductase, EC 1.1.1.100
   14-methyl-3-oxo-pentadecanoyl-ACP + H+ + NADPH ⇌ 14-methyl-3-hydroxy-pentadecanoyl-ACP + NADP+  (cytosol)
   Genes: YOU_RS0118500

43. 2-methylpropionyl-ACPmalonyl-[acyl-carrier-protein] C-acyltransferase (decarboxylating), EC 2.3.1.41
   2-methylpropionyl-ACP,isobutyryl-ACP + H+ + Malonyl-[acyl-carrier protein] → 4-methyl-3-oxo-pentanoyl-ACP + acyl carrier protein + CO2  (cytosol)
   Genes: YOU_RS0118490 and YOU_RS0118510

44. 4-methyl-3-oxo-pentanoyl-ACPNADP+ oxidoreductase, EC 1.1.1.100
   4-methyl-3-oxo-pentanoyl-ACP + H+ + NADPH ⇌ 4-methyl-3-hydroxy-pentanoyl-ACP + NADP+  (cytosol)
   Genes: YOU_RS0118500

45. 3-methylbutanoyl-ACPmalonyl-[acyl-carrier-protein] C-acyltransferase (decarboxylating), EC 2.3.1.41
   3-methylbutanoyl-ACP,isovaleryl-ACP + H+ + Malonyl-[acyl-carrier protein] → 5-methyl-3-oxo-hexanoyl-ACP + acyl carrier protein + CO2  (cytosol)
   Genes: YOU_RS0118510 and YOU_RS0118490

46. 5-methyl-3-oxo-hexanoyl-ACPNADP+ oxidoreductase, EC 1.1.1.100
   5-methyl-3-oxo-hexanoyl-ACP + H+ + NADPH ⇌ 5-methyl-3-hydroxy-hexanoyl-ACP + NADP+  (cytosol)
   Genes: YOU_RS0118500

47. 5-methyl-3-hydroxy-hexanoyl-ACP hydro-lyase, EC 4.2.1.59
   5-methyl-3-hydroxy-hexanoyl-ACP → 5-methyl-trans-hex-2-enoyl-ACP + H2O  (cytosol)

48. 5-methyl-trans-hex-2-enoyl-ACPNAD+ oxidoreductase (A-specific), EC 1.3.1.9
   5-methyl-trans-hex-2-enoyl-ACP + H+ + NADH → 5-methyl-hexanoyl-ACP + NAD+  (cytosol)
   Genes: YOU_RS0102665

49. 5-methyl-hexanoyl-ACPmalonyl-[acyl-carrier-protein] C-acyltransferase (decarboxylating), EC 2.3.1.41
   5-methyl-hexanoyl-ACP + H+ + Malonyl-[acyl-carrier protein] → 7-methyl-3-oxo-octanoyl-ACP + acyl carrier protein + CO2  (cytosol)
   Genes: YOU_RS0118510 and YOU_RS0118490

50. 7-methyl-3-oxo-octanoyl-ACPNADP+ oxidoreductase, EC 1.1.1.100
   7-methyl-3-oxo-octanoyl-ACP + H+ + NADPH ⇌ 7-methyl-3-hydroxy-octanoyl-ACP + NADP+  (cytosol)
   Genes: YOU_RS0118500

51. 7-methyl-3-hydroxy-octanoyl-ACP hydro-lyase, EC 4.2.1.59
   7-methyl-3-hydroxy-octanoyl-ACP → 7-methyl-trans-oct-2-enoyl-ACP + H2O  (cytosol)

52. 7-methyl-trans-oct-2-enoyl-ACPNAD+ oxidoreductase (A-specific), EC 1.3.1.9
   7-methyl-trans-oct-2-enoyl-ACP + H+ + NADH → 7-methyl-octanoyl-ACP + NAD+  (cytosol)
   Genes: YOU_RS0102665

53. 7-methyl-octanoyl-ACPmalonyl-[acyl-carrier-protein] C-acyltransferase (decarboxylating), EC 2.3.1.41
   7-methyl-octanoyl-ACP + H+ + Malonyl-[acyl-carrier protein] → 9-methyl-3-oxo-decanoyl-ACP + acyl carrier protein + CO2  (cytosol)
   Genes: YOU_RS0118510 and YOU_RS0118490

54. 9-methyl-3-oxo-decanoyl-ACPNADP+ oxidoreductase, EC 1.1.1.100
   9-methyl-3-oxo-decanoyl-ACP + H+ + NADPH ⇌ 9-methyl-3-hydroxy-decanoyl-ACP + NADP+  (cytosol)
   Genes: YOU_RS0118500

55. 9-methyl-3-hydroxy-decanoyl-ACP hydro-lyase, EC 4.2.1.59
   9-methyl-3-hydroxy-decanoyl-ACP → 9-methyl-trans-dec-2-enoyl-ACP + H2O  (cytosol)

56. 9-methyl-trans-dec-2-enoyl-ACPNAD+ oxidoreductase (A-specific), EC 1.3.1.9
   9-methyl-trans-dec-2-enoyl-ACP + H+ + NADH → 9-methyl-decanoyl-ACP + NAD+  (cytosol)
   Genes: YOU_RS0102665

57. 9-methyl-decanoyl-ACPmalonyl-[acyl-carrier-protein] C-acyltransferase (decarboxylating), EC 2.3.1.41
   9-methyl-decanoyl-ACP + H+ + Malonyl-[acyl-carrier protein] → 11-methyl-3-oxo-dodecanoyl-ACP + acyl carrier protein + CO2  (cytosol)
   Genes: YOU_RS0118490 and YOU_RS0118510

58. 11-methyl-3-oxo-dodecanoyl-ACPNADP+ oxidoreductase, EC 1.1.1.100
   11-methyl-3-oxo-dodecanoyl-ACP + H+ + NADPH ⇌ 11-methyl-3-hydroxy-dodecanoyl-ACP + NADP+  (cytosol)
   Genes: YOU_RS0118500

59. 11-methyl-3-hydroxy-dodecanoyl-ACP hydro-lyase, EC 4.2.1.59
   11-methyl-3-hydroxy-dodecanoyl-ACP → 11-methyl-trans-dodec-2-enoyl-ACP + H2O  (cytosol)

60. 11-methyl-trans-dodec-2-enoyl-ACPNAD+ oxidoreductase (A-specific), EC 1.3.1.9
   11-methyl-trans-dodec-2-enoyl-ACP + H+ + NADH → 11-methyl-dodecanoyl-ACP + NAD+  (cytosol)
   Genes: YOU_RS0102665

61. 4-methyl-3-oxo-hexanoyl-ACPmalonyl-[acyl-carrier-protein] C-acyltransferase (decarboxylating), EC 2.3.1.41
   2-methylbutanoyl-ACP,2-methylbutyryl-ACP + H+ + Malonyl-[acyl-carrier protein] → 4-methyl-3-oxo-hexanoyl-ACP + acyl carrier protein + CO2  (cytosol)
   Genes: YOU_RS0118510 and YOU_RS0118490

62. 4-methyl-3-oxo-hexanoyl-ACPNADP+ oxidoreductase, EC 1.1.1.100
   4-methyl-3-oxo-hexanoyl-ACP + H+ + NADPH ⇌ 4-methyl-3-hydroxy-hexanoyl-ACP + NADP+  (cytosol)
   Genes: YOU_RS0118500

63. 4-methyl-3-hydroxy-hexanoyl-ACP hydro-lyase, EC 4.2.1.59
   4-methyl-3-hydroxy-hexanoyl-ACP → 4-methyl-trans-hex-2-enoyl-ACP + H2O  (cytosol)

64. 4-methyl-trans-hex-2-enoyl-ACPNAD+ oxidoreductase (A-specific), EC 1.3.1.9
   4-methyl-trans-hex-2-enoyl-ACP + H+ + NADH → 4-methyl-hexanoyl-ACP + NAD+  (cytosol)
   Genes: YOU_RS0102665

65. 4-methyl-hexanoyl-ACPmalonyl-[acyl-carrier-protein] C-acyltransferase (decarboxylating), EC 2.3.1.41
   4-methyl-hexanoyl-ACP + H+ + Malonyl-[acyl-carrier protein] → 6-methyl-3-oxo-octanoyl-ACP + acyl carrier protein + CO2  (cytosol)
   Genes: YOU_RS0118490 and YOU_RS0118510

66. 6-methyl-3-oxo-octanoyl-ACPNADP+ oxidoreductase, EC 1.1.1.100
   6-methyl-3-oxo-octanoyl-ACP + H+ + NADPH ⇌ 6-methyl-3-hydroxy-octanoyl-ACP + NADP+  (cytosol)
   Genes: YOU_RS0118500

67. 6-methyl-3-hydroxy-octanoyl-ACP hydro-lyase, EC 4.2.1.59
   6-methyl-3-hydroxy-octanoyl-ACP → 6-methyl-trans-oct-2-enoyl-ACP + H2O  (cytosol)

68. 6-methyl-trans-oct-2-enoyl-ACPNAD+ oxidoreductase (A-specific), EC 1.3.1.9
   6-methyl-trans-oct-2-enoyl-ACP + H+ + NADH → 6-methyl-octanoyl-ACP + NAD+  (cytosol)
   Genes: YOU_RS0102665

69. 6-methyl-octanoyl-ACPmalonyl-[acyl-carrier-protein] C-acyltransferase (decarboxylating), EC 2.3.1.41
   6-methyl-octanoyl-ACP + H+ + Malonyl-[acyl-carrier protein] → 8-methyl-3-oxo-decanoyl-ACP + acyl carrier protein + CO2  (cytosol)
   Genes: YOU_RS0118490 and YOU_RS0118510

70. 8-methyl-3-oxo-decanoyl-ACPNADP+ oxidoreductase, EC 1.1.1.100
   8-methyl-3-oxo-decanoyl-ACP + H+ + NADPH ⇌ 8-methyl-3-hydroxy-decanoyl-ACP + NADP+  (cytosol)
   Genes: YOU_RS0118500

71. 8-methyl-3-hydroxy-decanoyl-ACP hydro-lyase, EC 4.2.1.59
   8-methyl-3-hydroxy-decanoyl-ACP → 8-methyl-trans-dec-2-enoyl-ACP + H2O  (cytosol)

72. 8-methyl-trans-dec-2-enoyl-ACPNAD+ oxidoreductase (A-specific), EC 1.3.1.9
   8-methyl-trans-dec-2-enoyl-ACP + H+ + NADH → 8-methyl-decanoyl-ACP + NAD+  (cytosol)
   Genes: YOU_RS0102665

73. 8-methyl-decanoyl-ACPmalonyl-[acyl-carrier-protein] C-acyltransferase (decarboxylating), EC 2.3.1.41
   8-methyl-decanoyl-ACP + H+ + Malonyl-[acyl-carrier protein] → 10-methyl-3-oxo-dodecanoyl-ACP + acyl carrier protein + CO2  (cytosol)
   Genes: YOU_RS0118490 and YOU_RS0118510

74. 10-methyl-3-oxo-dodecanoyl-ACPNADP+ oxidoreductase, EC 1.1.1.100
   10-methyl-3-oxo-dodecanoyl-ACP + H+ + NADPH ⇌ 10-methyl-3-hydroxy-dodecanoyl-ACP + NADP+  (cytosol)
   Genes: YOU_RS0118500

75. 10-methyl-3-hydroxy-dodecanoyl-ACP hydro-lyase, EC 4.2.1.59
   10-methyl-3-hydroxy-dodecanoyl-ACP → 10-methyl-trans-dodec-2-enoyl-ACP + H2O  (cytosol)

76. 10-methyl-trans-dodec-2-enoyl-ACPNAD+ oxidoreductase (A-specific), EC 1.3.1.9
   10-methyl-trans-dodec-2-enoyl-ACP + H+ + NADH → 10-methyl-dodecanoyl-ACP + NAD+  (cytosol)
   Genes: YOU_RS0102665

77. 4-methyl-pentanoyl-ACPmalonyl-[acyl-carrier-protein] C-acyltransferase (decarboxylating), EC 2.3.1.41
   4-methyl-pentanoyl-ACP + H+ + Malonyl-[acyl-carrier protein] → 6-methyl-3-oxo-heptanoyl-ACP + acyl carrier protein + CO2  (cytosol)
   Genes: YOU_RS0118510 and YOU_RS0118490

78. 6-methyl-3-oxo-heptanoyl-ACPNADP+ oxidoreductase, EC 1.1.1.100
   6-methyl-3-oxo-heptanoyl-ACP + H+ + NADPH ⇌ 6-methyl-3-hydroxy-heptanoyl-ACP + NADP+  (cytosol)
   Genes: YOU_RS0118500

79. 3-oxoacyl-[acyl-carrier-protein] synthase (n-C6:0), EC 2.3.1.41
   Butyryl-ACP (n-C4:0ACP) + H+ + Malonyl-[acyl-carrier protein] → 3-Oxohexanoyl-[acyl-carrier protein] + acyl carrier protein + CO2  (cytosol)
   Genes: (YOU_RS0118510 and YOU_RS0118490) or YOU_RS0121390

80. 3-oxoacyl-[acyl-carrier-protein] reductase (n-C6:0), EC 1.1.1.100
   3-Oxohexanoyl-[acyl-carrier protein] + H+ + NADPH ⇌ (R)-3-Hydroxyhexanoyl-[acyl-carrier protein] + NADP+  (cytosol)
   Genes: YOU_RS0118500

81. 3-hydroxyacyl-[acyl-carrier-protein] dehydratase (n-C6:0), EC 4.2.1.59
   (R)-3-Hydroxyhexanoyl-[acyl-carrier protein] → H2O + trans-Hex-2-enoyl-[acyl-carrier protein]  (cytosol)

82. enoyl-[acyl-carrier-protein] reductase (NADH) (n-C6:0), EC 1.3.1.9
   H+ + NADH + trans-Hex-2-enoyl-[acyl-carrier protein] → Hexanoyl-ACP (n-C6:0ACP) + NAD+  (cytosol)
   Genes: YOU_RS0102665

83. 3-oxoacyl-[acyl-carrier-protein] synthase (n-C8:0), EC 2.3.1.41
   H+ + Hexanoyl-ACP (n-C6:0ACP) + Malonyl-[acyl-carrier protein] → 3-Oxooctanoyl-[acyl-carrier protein] + acyl carrier protein + CO2  (cytosol)
   Genes: (YOU_RS0118490 and YOU_RS0118510) or YOU_RS0121390

84. 3-oxoacyl-[acyl-carrier-protein] reductase (n-C8:0), EC 1.1.1.100
   3-Oxooctanoyl-[acyl-carrier protein] + H+ + NADPH ⇌ (R)-3-Hydroxyoctanoyl-[acyl-carrier protein] + NADP+  (cytosol)
   Genes: YOU_RS0118500

85. 3-hydroxyacyl-[acyl-carrier-protein] dehydratase (n-C8:0), EC 4.2.1.59
   (R)-3-Hydroxyoctanoyl-[acyl-carrier protein] → H2O + trans-Oct-2-enoyl-[acyl-carrier protein]  (cytosol)

86. enoyl-[acyl-carrier-protein] reductase (NADH) (n-C8:0), EC 1.3.1.9
   H+ + NADH + trans-Oct-2-enoyl-[acyl-carrier protein] → NAD+ + Octanoyl-ACP (n-C8:0ACP)  (cytosol)
   Genes: YOU_RS0102665

87. 6-methyl-heptanoyl-ACPmalonyl-[acyl-carrier-protein] C-acyltransferase (decarboxylating), EC 2.3.1.41
   6-methyl-heptanoyl-ACP + H+ + Malonyl-[acyl-carrier protein] → 8-methyl-3-oxo-nonanoyl-ACP + acyl carrier protein + CO2  (cytosol)
   Genes: YOU_RS0118510 and YOU_RS0118490

88. 8-methyl-3-oxo-nonanoyl-ACPNADP+ oxidoreductase, EC 1.1.1.100
   8-methyl-3-oxo-nonanoyl-ACP + H+ + NADPH ⇌ 8-methyl-3-hydroxy-nonanoyl-ACP + NADP+  (cytosol)
   Genes: YOU_RS0118500

89. 8-methyl-nonanoyl-ACPmalonyl-[acyl-carrier-protein] C-acyltransferase (decarboxylating), EC 2.3.1.41
   8-methyl-nonanoyl-ACP + H+ + Malonyl-[acyl-carrier protein] → 10-methyl-3-oxo-undecanoyl-ACP + acyl carrier protein + CO2  (cytosol)
   Genes: YOU_RS0118510 and YOU_RS0118490

90. 10-methyl-3-oxo-undecanoyl-ACPNADP+ oxidoreductase, EC 1.1.1.100
   10-methyl-3-oxo-undecanoyl-ACP + H+ + NADPH ⇌ 10-methyl-3-hydroxy-undecanoyl-ACP + NADP+  (cytosol)
   Genes: YOU_RS0118500

91. beta-ketoacyl-ACP synthase, EC 2.3.1.41
   Acetyl-ACP + H+ + Malonyl-[acyl-carrier protein] → acyl carrier protein + Acetoacetyl-ACP + CO2  (cytosol)
   Genes: (YOU_RS0118490 and YOU_RS0118510) or YOU_RS0121390

92. 3-oxoacyl-[acyl-carrier-protein] reductase (n-C4:0), EC 1.1.1.100
   Acetoacetyl-ACP + H+ + NADPH ⇌ (3R)-3-Hydroxyacyl-[acyl-carrier protein] + NADP+  (cytosol)
   Genes: YOU_RS0118500

93. 3-hydroxyacyl-[acyl-carrier-protein] dehydratase (n-C4:0), EC 4.2.1.59
   (3R)-3-Hydroxyacyl-[acyl-carrier protein] → But-2-enoyl-[acyl-carrier protein] + H2O  (cytosol)

94. enoyl-[acyl-carrier-protein] reductase (NADH) (n-C4:0), EC 1.3.1.9
   But-2-enoyl-[acyl-carrier protein] + H+ + NADH → Butyryl-ACP (n-C4:0ACP) + NAD+  (cytosol)
   Genes: YOU_RS0102665

95. 12-methyl-trans-tridec-2-enoyl-ACPNAD+ oxidoreductase (A-specific), EC 1.3.1.9
   12-methyl-trans-tridec-2-enoyl-ACP + H+ + NADH → 12-methyl-tridecanoyl-ACP + NAD+  (cytosol)
   Genes: YOU_RS0102665

96. 14-methyl-trans-pentadec-2-enoyl-ACPNAD+ oxidoreductase (A-specific), EC 1.3.1.9
   14-methyl-trans-pentadec-2-enoyl-ACP + H+ + NADH → 14-methyl-pentadecanoyl-ACP + NAD+  (cytosol)
   Genes: YOU_RS0102665

97. 4-methyl-trans-pent-2-enoyl-ACPNAD+ oxidoreductase (A-specific), EC 1.3.1.9
   4-methyl-trans-pent-2-enoyl-ACP + H+ + NADH → 4-methyl-pentanoyl-ACP + NAD+  (cytosol)
   Genes: YOU_RS0102665

98. 6-methyl-trans-hept-2-enoyl-ACPNAD+ oxidoreductase (A-specific), EC 1.3.1.9
   6-methyl-trans-hept-2-enoyl-ACP + H+ + NADH → 6-methyl-heptanoyl-ACP + NAD+  (cytosol)
   Genes: YOU_RS0102665

99. 8-methyl-trans-non-2-enoyl-ACPNAD+ oxidoreductase (A-specific), EC 1.3.1.9
   8-methyl-trans-non-2-enoyl-ACP + H+ + NADH → 8-methyl-nonanoyl-ACP + NAD+  (cytosol)
   Genes: YOU_RS0102665

100. 3-hydroxyacyl-CoA dehydratase (3-hydroxyisobutyryl-CoA), EC 4.2.1.17
   2-Methylprop-2-enoyl-CoA + H2O → (S)-3-Hydroxyisobutyryl-CoA  (cytosol)
   Genes: YOU_RS0120370 or YOU_RS0121440

101. 2-Methylprop-2-enoyl-CoA (2-Methylbut-2-enoyl-CoA), EC 4.2.1.17
   2-methylcrotonoyl-CoA(4-) + H2O ⇌ (2S,3S)-3-hydroxy-2-methylbutanoyl-CoA(4-)  (cytosol)
   Genes: YOU_RS0121440 or YOU_RS0120370

102. 3-hydroxyacyl-CoA dehydrogenase (2-Methylacetoacetyl-CoA), EC 1.1.1.35
   (2S,3S)-3-hydroxy-2-methylbutanoyl-CoA(4-) + NAD+ ⇌ 2-methylacetoacetyl-CoA(4-) + H+ + NADH  (cytosol)
   Genes: (YOU_RS0121440 or YOU_RS0120370) and unknown gene

103. Fatty-Acid- Coenzyme A Ligase (Tetradecanoate), EC 6.2.1.3
   ATP + CoA + tetradecanoate (n-C14:0) → AMP + Diphosphate + Tetradecanoyl-CoA (n-C14:0CoA)  (cytosol)
   Genes: YOU_RS0112095

104. C160 Fatty Acid Activation, EC 6.2.1.3
   ATP + CoA + Hexadecanoate (n-C16:0) → AMP + Palmitoyl-CoA (n-C16:0CoA) + Diphosphate  (cytosol)
   Genes: YOU_RS0112095

105. Fatty-Acid- Coenzyme A Ligase (Hexadecenoate)
   ATP + CoA + Hexadecenoate (n-C16:1) ⇌ AMP + Hexadecenoyl-CoA (n-C16:1CoA) + Diphosphate  (cytosol)
   Genes: YOU_RS0112095

106. C180 Fatty Acid Activation, EC 6.2.1.3
   ATP + CoA + octadecanoate (n-C18:0) → AMP + Diphosphate + Stearoyl-CoA (n-C18:0CoA)  (cytosol)
   Genes: YOU_RS0112095

107. C181 Fatty Acid Activation, EC 6.2.1.3
   ATP + CoA + octadecenoate (n-C18:1) → AMP + Octadecenoyl-CoA (n-C18:1CoA) + Diphosphate  (cytosol)
   Genes: YOU_RS0112095

108. fatty-acid--CoA ligase (ANTEISO15), EC 6.2.1.3
   ATP + CoA + Fatty acid (Anteiso-C15:0) ⇌ fa4coa,Anteiso-C15:0 CoA Anteisopentadecanoyl-CoA + AMP + Diphosphate  (cytosol)
   Genes: YOU_RS0112095

109. fatty-acid--CoA ligase (ANTEISO17), EC 6.2.1.3
   ATP + CoA + Fatty acid (Anteiso-C17:0) ⇌ fa12coa,Anteiso-C17:0 CoA Anteisoheptadecanoyl-CoA + AMP + Diphosphate  (cytosol)
   Genes: YOU_RS0112095

110. fatty-acid--CoA ligase (ISO14), EC 6.2.1.3
   ATP + CoA + Fatty acid (Iso-C14:0) ⇌ AMP + fa1coa,Iso-C14:0 CoA Isotetradecanoyl-CoA + Diphosphate  (cytosol)
   Genes: YOU_RS0112095

111. fatty-acid--CoA ligase (ISO15), EC 6.2.1.3
   ATP + CoA + Fatty acid (Iso-C15:0) ⇌ AMP + fa3coa,Iso-C15:0 CoA Isopentadecanoyl-CoA + Diphosphate  (cytosol)
   Genes: YOU_RS0112095

112. fatty-acid--CoA ligase (ISO16), EC 6.2.1.3
   ATP + CoA + Fatty acid (iso-C16:0) ⇌ AMP + fa6coa,Iso-C16:0 CoA Isohexadecanoyl-CoA + Diphosphate  (cytosol)
   Genes: YOU_RS0112095

113. fatty-acid--CoA ligase (ISO17), EC 6.2.1.3
   ATP + CoA + Fatty acid (Iso-C17:0) ⇌ AMP + fa11coa, Iso-C17:0 CoA Isoheptadecanoyl-CoA + Diphosphate  (cytosol)
   Genes: YOU_RS0112095

114. 3-hydroxyacyl-CoA dehydrogenase (acetoacetyl-CoA), EC 1.1.1.35
   Acetoacetyl-CoA + H+ + NADH ⇌ (S)-3-hydroxybutanoyl-CoA(4-) + NAD+  (cytosol)
   Genes: (YOU_RS0121440 or YOU_RS0120370) and unknown gene

115. 3-hydroxyacyl-CoA dehydratase (3-hydroxybutanoyl-CoA), EC 4.2.1.17
   (S)-3-hydroxybutanoyl-CoA(4-) ⇌ crotonoyl-CoA(4-) + H2O  (cytosol)
   Genes: YOU_RS0120370 or YOU_RS0121440

116. 3-hydroxyacyl-CoA dehydrogenase (3-oxohexanoyl-CoA), EC 1.1.1.35
   3-Oxohexanoyl-CoA + H+ + NADH ⇌ (S)-3-Hydroxyhexanoyl-CoA + NAD+  (cytosol)
   Genes: unknown gene and (YOU_RS0120370 or YOU_RS0121440)

117. 3-hydroxyacyl-CoA dehydrogenase (3-oxooctanoyl-CoA), EC 1.1.1.35
   3-Oxooctanoyl-CoA + H+ + NADH ⇌ (S)-3-Hydroxyoctanoyl-CoA + NAD+  (cytosol)
   Genes: unknown gene and (YOU_RS0120370 or YOU_RS0121440)

118. 3-hydroxyacyl-CoA dehydratase (3-hydroxyoctanoyl-CoA), EC 4.2.1.17
   (S)-3-Hydroxyoctanoyl-CoA ⇌ H2O + trans-Oct-2-enoyl-CoA  (cytosol)
   Genes: YOU_RS0121440 or YOU_RS0120370

119. 3-hydroxyacyl-CoA dehydrogenase (3-oxodecanoyl-CoA), EC 1.1.1.35
   3-Oxodecanoyl-CoA + H+ + NADH ⇌ (S)-3-Hydroxydecanoyl-CoA + NAD+  (cytosol)
   Genes: unknown gene and (YOU_RS0121440 or YOU_RS0120370)

120. 3-hydroxyacyl-CoA dehydratase (3-hydroxydecanoyl-CoA), EC 4.2.1.17
   (S)-3-Hydroxydecanoyl-CoA ⇌ trans-Dec-2-enoyl-CoA + H2O  (cytosol)
   Genes: YOU_RS0120370 or YOU_RS0121440

121. 3-hydroxyacyl-CoA dehydrogenase (3-oxododecanoyl-CoA), EC 1.1.1.35
   3-Oxododecanoyl-CoA + H+ + NADH ⇌ (S)-3-Hydroxydodecanoyl-CoA + NAD+  (cytosol)
   Genes: unknown gene and (YOU_RS0121440 or YOU_RS0120370)

122. 3-hydroxyacyl-CoA dehydratase (3-hydroxydodecanoyl-CoA), EC 4.2.1.17
   (S)-3-Hydroxydodecanoyl-CoA ⇌ trans-Dodec-2-enoyl-CoA + H2O  (cytosol)
   Genes: YOU_RS0120370 or YOU_RS0121440

123. 3-hydroxyacyl-CoA dehydrogenase (3-oxotetradecanoyl-CoA), EC 1.1.1.35
   3-Oxotetradecanoyl-CoA + H+ + NADH ⇌ (S)-3-Hydroxytetradecanoyl-CoA + NAD+  (cytosol)
   Genes: unknown gene and (YOU_RS0121440 or YOU_RS0120370)

124. 3-hydroxyacyl-CoA dehydratase (3-hydroxytetradecanoyl-CoA), EC 4.2.1.17
   (S)-3-Hydroxytetradecanoyl-CoA ⇌ H2O + trans-Tetradec-2-enoyl-CoA  (cytosol)
   Genes: YOU_RS0121440 or YOU_RS0120370

125. 3-hydroxyacyl-CoA dehydrogenase (3-oxohexadecanoyl-CoA), EC 1.1.1.35
   3-oxopalmitoyl-CoA(4-) + H+ + NADH ⇌ (S)-3-Hydroxyhexadecanoyl-CoA + NAD+  (cytosol)
   Genes: (YOU_RS0120370 or YOU_RS0121440) and unknown gene

126. 3-hydroxyacyl-CoA dehydratase (3-hydroxyhexadecanoyl-CoA), EC 4.2.1.17
   (S)-3-Hydroxyhexadecanoyl-CoA ⇌ H2O + trans-Hexadec-2-enoyl-CoA  (cytosol)
   Genes: YOU_RS0121440 or YOU_RS0120370

127. 3-hydroxyadipyl-CoA dehydrogenase (NADH), EC 1.1.1.35
   (3S)-3-Hydroxyadipyl-CoA + NAD+ → H+ + NADH + 3-Oxoadipyl-CoA  (cytosol)
   Genes: (YOU_RS0120370 or YOU_RS0121440) and unknown gene